One subsystem of Path2Models BMID000000142017, a genome-scale metabolic model of Clostridium kluyveri (strain ATCC 8527 / DSM 555 / NCIMB 10680): 25 reactions and 49 genes.
The model assigns no subsystems; reactions are grouped by the KEGG pathway of their KEGG reaction, so a group may be only a fragment of its pathway. Arrows are two-way because the pipeline did not curate directions.

- CoA + acetoacetyl-CoA(4-) ⇌ 2 acetyl-CoA(4-) in the intracellular. Acetyl-CoA:acetyl-CoA C-acetyltransferase (EC 2.3.1.16, 2.3.1.9), encoded by CKL_3696 or CKL_3697 or CKL_3698. KEGG R00238.
- H(+) + CO(2) + reduced ferredoxin + acetyl-CoA(4-) ⇌ CoA + oxidized ferredoxin + pyruvate in the intracellular. pyruvate:ferredoxin 2-oxidoreductase (CoA-acetylating) (EC 1.2.7.-, 1.2.7.1), encoded by CKL_2996 or CKL_2997 or CKL_2998 or CKL_2999 or CKL_2138 or CKL_3337 or CKL_0323 or CKL_1107 or CKL_1769 or CKL_2268 or CKL_2269 or CKL_2270 or CKL_2271 or CKL_3002 or MetaCyc_GJF1_2131_MONOMER or MetaCyc_GJF1_2992_MONOMER. KEGG R01196.
- H(+) + 2 pyruvate ⇌ CO(2) + 2-acetyllactate in the intracellular. pyruvate:pyruvate acetaldehydetransferase (decarboxylating) (EC 2.2.1.6, 4.1.3.18), encoded by CKL_1081 or CKL_1617 or CKL_1618 or CKL_2103 or MetaCyc_GJF1_1081_MONOMER or MetaCyc_GJF1_1618_MONOMER or MetaCyc_GJF1_2096_MONOMER. KEGG R00006, R00226.
- H(+) + trans-glutaconyl-CoA ⇌ CO(2) + crotonoyl-CoA(4-) in the intracellular. Glutaconyl-1-CoA carboxy-lyase (EC 1.3.8.6, 4.1.1.70), no gene assigned. KEGG R03028.
- H(+) + crotonoyl-CoA(4-) + FADH2 ⇌ H(+) + butanoyl-CoA + FAD in the intracellular. Butanoyl-CoA:oxygen 2-oxidoreductase (EC 1.3.3.6, 1.3.8.1, 1.3.8.7, 1.3.99.-, 1.3.99.2, 1.3.99.3), encoded by CKL_0455. KEGG R01175.
- H(+) + NADH(2-) + crotonoyl-CoA(4-) ⇌ butanoyl-CoA + NAD(+) in the intracellular. Butanoyl-CoA:(acceptor) 2,3-oxidoreductase (EC 1.3.1.44, 1.3.8.1, 1.3.99.2), encoded by CKL_0455. KEGG R01171.
- H(+) + NADH(2-) + butanoyl-CoA ⇌ butanal + CoA + NAD(+) in the intracellular. butanal:NAD+ oxidoreductase (CoA-acylating) (EC 1.2.1.10, 1.2.1.57), encoded by CKL_1614. KEGG R01172.
- H(+) + NADH(2-) + butanal ⇌ butan-1-ol + NAD(+) in the intracellular. R03544 (EC 1.1.1.-), encoded by CKL_0543 or CKL_0736 or CKL_1069. KEGG R03544.
- H(+) + butanal + NADPH ⇌ butan-1-ol + NADP(+) in the intracellular. R03545 (EC 1.1.1.-), encoded by CKL_0543 or CKL_0736 or CKL_1069. KEGG R03545.
- H(+) + acetoacetyl-CoA(4-) + NADPH ⇌ (S)-3-hydroxybutanoyl-CoA(4-) + NADP(+) in the intracellular. (S)-3-Hydroxybutanoyl-CoA:NADP+ oxidoreductase (EC 1.1.1.157, 1.1.1.35), encoded by CKL_0458 or CKL_2795. KEGG R01976.
- H2O + crotonoyl-CoA(4-) ⇌ (S)-3-hydroxybutanoyl-CoA(4-) in the intracellular. (S)-3-Hydroxybutanoyl-CoA hydro-lyase (EC 4.2.1.-, 4.2.1.116, 4.2.1.17, 4.2.1.55), encoded by CKL_0454 or CKL_2527 or MetaCyc_GJF1_454_MONOMER. KEGG R03026.
- H(+) + NADH(2-) + acetoacetyl-CoA(4-) ⇌ (S)-3-hydroxybutanoyl-CoA(4-) + NAD(+) in the intracellular. (S)-3-Hydroxybutanoyl-CoA:NAD+ oxidoreductase (EC 1.1.1.157, 1.1.1.211, 1.1.1.35), encoded by CKL_0458 or CKL_2795. KEGG R01975.
- H(+) + NADH(2-) + 4-oxobutanoate ⇌ 4-hydroxybutyrate + NAD(+) in the intracellular. 4-Hydroxybutanoate:NAD+ oxidoreductase (EC 1.1.1.61), encoded by MetaCyc_GJF1_3007_MONOMER. KEGG R01644.
- acetyl-CoA(4-) + 4-hydroxybutyrate ⇌ 4-hydroxybutyryl-CoA(4-) + acetate in the intracellular. acetyl-CoA: 4-hydroxybutanoate CoA transferase (EC 2.8.3.-), encoded by MetaCyc_GJF1_3588_MONOMER. KEGG R05336.
- H2O + vinylacetyl-CoA(4-) ⇌ 4-hydroxybutyryl-CoA(4-) in the intracellular. 4-hydroxybutanoyl-CoA hydro-lyase (EC 4.2.1.120), encoded by CKL_3020 or MetaCyc_GJF1_3013_MONOMER. KEGG R05337.
- acetyl-CoA(4-) + butyrate ⇌ butanoyl-CoA + acetate in the intracellular. Butanoyl-CoA:acetate CoA-transferase (EC 2.8.3.8), encoded by MetaCyc_GJF1_3588_MONOMER. KEGG R01179.
- 2 H(+) + NADH(2-) + succinate(2-) ⇌ 4-oxobutanoate + H2O + NAD(+) in the intracellular. Succinate-semialdehyde:NAD+ oxidoreductase (EC 1.2.1.16, 1.2.1.24), encoded by MetaCyc_GJF1_2202_MONOMER. KEGG R00713.
- 4-oxobutanoate + L-glutamate ⇌ 4-aminobutanoate + 2-oxoglutarate in the intracellular. 4-aminobutanoate:2-oxoglutarate aminotransferase (EC 2.6.1.19), encoded by CKL_2064 or CKL_3119 or MetaCyc_GJF1_2057_MONOMER. KEGG R01648.
- 4-oxobutanoate + L-alanine zwitterion ⇌ 4-aminobutanoate + pyruvate in the intracellular. 4-aminobutyrate transaminase (pyruvate dependent) (EC 2.6.1.-, 2.6.1.96), encoded by CKL_2064 or CKL_3119. KEGG R10178.
- CoA + pyruvate ⇌ acetyl-CoA(4-) + formate in the intracellular. Acetyl-CoA:formate C-acetyltransferase (EC 1.97.1.4, 2.3.1.54), encoded by CKL_0323 or CKL_1107 or CKL_3002 or CKL_1769 or CKL_2268 or CKL_2269 or CKL_2270 or CKL_2271 or CKL_2996 or CKL_2997 or CKL_2998 or CKL_2999 or MetaCyc_GJF1_1107_MONOMER. KEGG R00212.
- 2 H(+) + succinate(2-) + NADPH ⇌ 4-oxobutanoate + H2O + NADP(+) in the intracellular. Succinate-semialdehyde:NADP+ oxidoreductase (EC 1.2.1.16, 1.2.1.79), encoded by MetaCyc_GJF1_2202_MONOMER. KEGG R00714.
- H2O + crotonoyl-CoA(4-) ⇌ (R)-3-hydroxybutanoyl-CoA(4-) in the intracellular. (3R)-3-Hydroxybutanoyl-CoA hydro-lyase (EC 1.1.1.36, 4.2.1.55), encoded by CKL_0454 or CKL_2527 or MetaCyc_GJF1_454_MONOMER or MetaCyc_GJF1_2520_MONOMER. KEGG R03027.
- crotonoyl-CoA(4-) ⇌ vinylacetyl-CoA(4-) in the intracellular. Vinylacetyl-CoA delta3-delta2-isomerase (EC 5.3.3.3), encoded by CKL_3020 or MetaCyc_GJF1_3013_MONOMER. KEGG R03031.
- succinate(2-) + Ubiquinone ⇌ Ubiquinol + fumarate(2-) in the intracellular. Succinate:ubiquinone oxidoreductase (EC 1.3.5.1), encoded by CKL_0774. KEGG R02164.
- 4 H(+) + H2O + trans-glutaconyl-CoA ⇌ 3 H(+) + 2-Hydroxyglutaryl-CoA in the intracellular. R03937 (EC 4.2.1.-), encoded by MetaCyc_GJF1_422_MONOMER or MetaCyc_GJF1_423_MONOMER. KEGG R03937.

Subsystem: Butanoate metabolism